One subsystem of Path2Models BMID000000141578, a genome-scale metabolic model of Anaeromyxobacter dehalogenans (strain 2CP-C): 28 reactions and 34 genes.
The model assigns no subsystems; reactions are grouped by the KEGG pathway of their KEGG reaction, so a group may be only a fragment of its pathway. Arrows are two-way because the pipeline did not curate directions.

- H2O + heme b + Farnesyl diphosphate <=> diphosphate(3-) + ferroheme o in the intracellular. protoheme IX farnesyltransferase (EC 2.5.1.-), encoded by Adeh_0901 or MetaCyc_GI2Z_909_MONOMER.
- ferroheme o <=> heme a in the intracellular. R07412, encoded by Adeh_0200.
- ATP + L-glutamate + tRNA(Glu) <=> diphosphate(3-) + AMP + L-glutamyl-tRNA(Glu) in the intracellular. L-glutamate:tRNA(Glu) ligase (AMP-forming) (EC 6.1.1.17, 6.1.1.24), encoded by Adeh_0295 or Adeh_2597 or MetaCyc_GI2Z_297_MONOMER or MetaCyc_GI2Z_2628_MONOMER.
- H(+) + NADPH + L-glutamyl-tRNA(Glu) <=> (S)-4-amino-5-oxopentanoic acid zwitterion + NADP(+) + tRNA(Glu) in the intracellular. L-glutamate-semialdehyde: NADP+ oxidoreductase(L-glutamyl-tRNA(Glu)-forming) (EC 1.2.1.70), encoded by Adeh_1994 or Adeh_2493 or MetaCyc_GI2Z_2023_MONOMER or MetaCyc_GI2Z_2524_MONOMER.
- 5-aminolevulinate <=> (S)-4-amino-5-oxopentanoic acid zwitterion in the intracellular. (S)-4-Amino-5-oxopentanoate 4,5-aminomutase (EC 5.4.3.8), encoded by Adeh_4344 or MetaCyc_GI2Z_4402_MONOMER.
- H2O + NADP(+) + 131-hydroxy-magnesium-protoporphyrin IX 13-monomethyl ester <=> H(+) + dioxygen + NADPH + magnesium-protoporphyrin IX 13-monomethyl ester in the intracellular. magnesium-protoporphyrin-IX 13-monomethyl ester,NADPH:oxygen oxidoreductase (hydroxylating) (EC 1.14.13.81), no gene assigned.
- S-adenosyl-L-homocysteine + magnesium-protoporphyrin IX 13-monomethyl ester <=> S-adenosyl-L-methionine + Mg-protoporphyrin in the intracellular. S-adenosyl-L-methionine:magnesium-protoporphyrin-IX O-methyltransferase (EC 2.1.1.11), no gene assigned.
- 2 CO(2) + 2 5'-deoxyadenosine + protoporphyrinogen(2-) + 2 L-methionine zwitterion <=> 2 S-adenosyl-L-methionine + coproporphyrinogen III(4-) in the intracellular. coproporphyrinogen-III:S-adenosyl-L-methionine oxidoreductase(decarboxylating) (EC 1.3.99.22), encoded by Adeh_0241 or Adeh_1089 or Adeh_2014 or MetaCyc_GI2Z_243_MONOMER or MetaCyc_GI2Z_1098_MONOMER.
- H(+) + 2 S-adenosyl-L-homocysteine + dihydrosirohydrochlorin <=> 2 S-adenosyl-L-methionine + uroporphyrinogen III(8-) in the intracellular. S-adenosyl-L-methionine:uroporphyrin-III C-methyltransferase (EC 2.1.1.107), encoded by Adeh_3154.
- 4 H(+) + uroporphyrinogen III(8-) <=> 4 CO(2) + coproporphyrinogen III(4-) in the intracellular. Uroporphyrinogen-III carboxy-lyase (EC 4.1.1.37), encoded by Adeh_1088 or MetaCyc_GI2Z_1097_MONOMER.
- 2 H(+) + dioxygen + coproporphyrinogen III(4-) <=> 2 CO(2) + 2 H2O + protoporphyrinogen(2-) in the intracellular. Coproporphyrinogen:oxygen oxidoreductase(decarboxylating) (EC 1.3.3.3), encoded by Adeh_2014 or Adeh_0241 or Adeh_1089 or MetaCyc_GI2Z_2043_MONOMER.
- 4 H(+) + uroporphyrinogen I <=> 4 CO(2) + coproporphyrinogen I in the intracellular. Uroporphyrinogen I carboxy-lyase (EC 4.1.1.37), encoded by Adeh_1088 or MetaCyc_GI2Z_1097_MONOMER.
- 3 hydrogen peroxide + Protoporphyrin <=> protoporphyrinogen(2-) + 3 dioxygen in the intracellular. protoporphyrinogen-IX:oxygen oxidoreductase (EC 1.3.3.4), no gene assigned.
- 2 H2O + NADP(+) + 131-oxo-magnesium-protoporphyrin IX 13-monomethyl ester <=> H(+) + dioxygen + NADPH + 131-hydroxy-magnesium-protoporphyrin IX 13-monomethyl ester in the intracellular. magnesium-protoporphyrin-IX 13-monomethyl ester,NADPH:oxygen oxidoreductase (hydroxylating) (EC 1.14.13.81), no gene assigned.
- 2 H2O + NADP(+) + divinyl protochlorophyllide a <=> H(+) + dioxygen + NADPH + 131-oxo-magnesium-protoporphyrin IX 13-monomethyl ester in the intracellular. magnesium-protoporphyrin-IX 13-monomethyl ester,NADPH:oxygen oxidoreductase (hydroxylating) (EC 1.14.13.81), no gene assigned.
- H2O + uroporphyrinogen III(8-) <=> preuroporphyrinogen(8-) in the intracellular. Hydroxymethylbilane hydro-lyase(cyclizing) (EC 4.2.1.75), encoded by Adeh_2491.
- H2O + 4 porphobilinogen(1-) <=> 4 NH4(+) + preuroporphyrinogen(8-) in the intracellular. porphobilinogen:(4-[2-carboxyethyl]-3-[carboxymethyl]pyrrol-2-yl)methyltransferase (hydrolysing) (EC 2.5.1.61, 4.2.1.24, 4.3.1.8), encoded by Adeh_2492.
- H2O + ATP + Mg(2+) + Protoporphyrin <=> 3 H(+) + ADP + phosphate + Mg-protoporphyrin in the intracellular. Magnesium-protoporphyrin IX chelatase (EC 6.6.1.1), encoded by MetaCyc_GI2Z_3675_MONOMER.
- H(+) + NADPH + monovinyl protochlorophyllide a <=> NADP(+) + chlorophyllide a in the intracellular. Chlorophyllide-a:NADP+ 7,8-oxidoreductase (EC 1.3.1.33), no gene assigned.
- reduced ferredoxin + 2 ATP + chlorophyllide a <=> oxidized ferredoxin + 2 ADP + 2 phosphate + monovinyl protochlorophyllide a in the intracellular. ATP-dependent ferredoxin:protochlorophyllide-a 7,8-oxidoreductase (EC 1.3.7.7), no gene assigned.
- H(+) + NADPH + divinyl protochlorophyllide a <=> NADP(+) + monovinyl protochlorophyllide a in the intracellular. chlorophyllide-a:NADP+ oxidoreductase (EC 1.3.1.33, 1.3.1.75), no gene assigned.
- 2 H(+) + heme b <=> Fe(2+) + Protoporphyrin in the intracellular. protoheme ferro-lyase (protoporphyrin-forming) (EC 4.99.1.1), encoded by Adeh_1090 or MetaCyc_GI2Z_1099_MONOMER.
- H(+) + 2 H(+) + siroheme <=> Fe(2+) + sirohydrochlorin in the intracellular. S-Adenosyl-L-methionine:uroporphyrin-III C-methyltransferase (EC 4.99.1.4), encoded by Adeh_3154.
- H(+) + NADH(2-) + sirohydrochlorin <=> NAD(+) + dihydrosirohydrochlorin in the intracellular. S-Adenosyl-L-methionine:uroporphyrin-III C-methyltransferase (EC 1.3.1.76, 2.1.1.107), encoded by Adeh_3154.
- H(+) + 2 H2O + porphobilinogen(1-) <=> 2 5-aminolevulinate in the intracellular. 5-aminolevulinate hydro-lyase (adding 5-aminolevulinate and cyclizing; porphobilinogen-forming) (EC 4.2.1.24), encoded by Adeh_2452 or MetaCyc_GI2Z_2483_MONOMER.
- H(+) + ATP + cob(I)alamin <=> triphosphate(4-) + adenosylcobalamin in the intracellular. ATP:cob(I)alamin Co-beta-adenosyltransferase (EC 2.5.1.17), encoded by MetaCyc_GI2Z_3526_MONOMER.
- H(+) + cob(I)inamide + ATP <=> triphosphate(4-) + adenosylcobinamide in the intracellular. ATP:cobinamide Cobeta-adenosyltransferase (EC 2.5.1.17), encoded by MetaCyc_GI2Z_3526_MONOMER.
- 2 H2O + 2 ATP + 2 L-glutamine zwitterion + hydrogenobyrinate <=> 2 H(+) + 2 ADP + 2 L-glutamate + 2 phosphate + hydrogenobyrinate a,c-diamide in the intracellular. R05224 (EC 6.3.5.9), encoded by MetaCyc_GI2Z_938_MONOMER or MetaCyc_GI2Z_1372_MONOMER or MetaCyc_GI2Z_3315_MONOMER or MetaCyc_GI2Z_3890_MONOMER.

Subsystem: Porphyrin and chlorophyll metabolism